# Metabolic pathways - Limnospira indica (part 1 of 4)
KEGG pathway lix01100
Organism: Limnospira indica (Prokaryotes > Bacteria > Cyanobacteriota > Limnospira)
Derived from the reference map by orthology, which does not show that the pathway is active here.
Only part of this genome's gene assignments is listed here.
Class: Pathway map

## Fatty acid biosynthesis, elongation (module M00083, complete in this genome)
1) Acetyl-[acyl-carrier protein] + Malonyl-[acyl-carrier protein] <=> Acetoacetyl-[acp]. Reaction R04355.
2) Acetoacetyl-[acp] <=> (3R)-3-Hydroxybutanoyl-[acyl-carrier protein]. (3R)-3-Hydroxybutanoyl-[acyl-carrier protein] + NADP+ <=> Acetoacetyl-[acp] + NADPH + H+ (R04533, EC 1.1.1.100). Catalysed by 3-oxoacyl-[acyl-carrier protein] reductase: fabG (H2674_11755).
3) (3R)-3-Hydroxybutanoyl-[acyl-carrier protein] <=> But-2-enoyl-[acyl-carrier protein]. (3R)-3-Hydroxybutanoyl-[acyl-carrier protein] <=> But-2-enoyl-[acyl-carrier protein] + H2O (R04428, EC 4.2.1.59). Catalysed by 3-hydroxyacyl-[acyl-carrier-protein] dehydratase: fabZ (H2674_19830).
4) But-2-enoyl-[acyl-carrier protein] <=> Butyryl-[acp]. Butyryl-[acp] + NAD+ <=> But-2-enoyl-[acyl-carrier protein] + NADH + H+ (R04429, EC 1.3.1.9). Catalysed by enoyl-[acyl-carrier protein] reductase I: fabI (H2674_14230). Alternatively: Butyryl-[acp] + NADP+ <=> But-2-enoyl-[acyl-carrier protein] + NADPH + H+ (R04430, EC 1.3.1.10). Catalysed by enoyl-[acyl-carrier protein] reductase I: fabI.
5) Butyryl-[acp] + Malonyl-[acyl-carrier protein] <=> 3-Oxohexanoyl-[acp]. Reaction R04952.
6) 3-Oxohexanoyl-[acp] <=> (3R)-3-Hydroxyhexanoyl-[acyl-carrier protein]. (3R)-3-Hydroxyhexanoyl-[acyl-carrier protein] + NADP+ <=> 3-Oxohexanoyl-[acp] + NADPH + H+ (R04953, EC 1.1.1.100). Catalysed by 3-oxoacyl-[acyl-carrier protein] reductase: fabG.
7) (3R)-3-Hydroxyhexanoyl-[acyl-carrier protein] <=> trans-Hex-2-enoyl-[acp]. (3R)-3-Hydroxyhexanoyl-[acyl-carrier protein] <=> trans-Hex-2-enoyl-[acp] + H2O (R04954, EC 4.2.1.59). Catalysed by 3-hydroxyacyl-[acyl-carrier-protein] dehydratase: fabZ.
8) trans-Hex-2-enoyl-[acp] <=> Hexanoyl-[acp]. Hexanoyl-[acp] + NAD+ <=> trans-Hex-2-enoyl-[acp] + NADH + H+ (R04955, EC 1.3.1.9). Catalysed by enoyl-[acyl-carrier protein] reductase I: fabI. Alternatively: Hexanoyl-[acp] + NADP+ <=> trans-Hex-2-enoyl-[acp] + NADPH + H+ (R04956, EC 1.3.1.10). Catalysed by enoyl-[acyl-carrier protein] reductase I: fabI.
9) Hexanoyl-[acp] + Malonyl-[acyl-carrier protein] <=> 3-Oxooctanoyl-[acp]. Reaction R04957.
10) 3-Oxooctanoyl-[acp] <=> (3R)-3-Hydroxyoctanoyl-[acyl-carrier protein]. (3R)-3-Hydroxyoctanoyl-[acyl-carrier protein] + NADP+ <=> 3-Oxooctanoyl-[acp] + NADPH + H+ (R04536, EC 1.1.1.100). Catalysed by 3-oxoacyl-[acyl-carrier protein] reductase: fabG.
11) (3R)-3-Hydroxyoctanoyl-[acyl-carrier protein] <=> trans-Oct-2-enoyl-[acp]. (3R)-3-Hydroxyoctanoyl-[acyl-carrier protein] <=> trans-Oct-2-enoyl-[acp] + H2O (R04537, EC 4.2.1.59). Catalysed by 3-hydroxyacyl-[acyl-carrier-protein] dehydratase: fabZ.
12) trans-Oct-2-enoyl-[acp] <=> Octanoyl-[acp]. Octanoyl-[acp] + NAD+ <=> trans-Oct-2-enoyl-[acp] + NADH + H+ (R04958, EC 1.3.1.9). Catalysed by enoyl-[acyl-carrier protein] reductase I: fabI. Alternatively: Octanoyl-[acp] + NADP+ <=> trans-Oct-2-enoyl-[acp] + NADPH + H+ (R04959, EC 1.3.1.10). Catalysed by enoyl-[acyl-carrier protein] reductase I: fabI.
13) Octanoyl-[acp] + Malonyl-[acyl-carrier protein] <=> 3-Oxodecanoyl-[acp]. Reaction R04960.
14) 3-Oxodecanoyl-[acp] <=> (3R)-3-Hydroxydecanoyl-[acyl-carrier protein]. (3R)-3-Hydroxydecanoyl-[acyl-carrier protein] + NADP+ <=> 3-Oxodecanoyl-[acp] + NADPH (R04534, EC 1.1.1.100). Catalysed by 3-oxoacyl-[acyl-carrier protein] reductase: fabG.
15) (3R)-3-Hydroxydecanoyl-[acyl-carrier protein] <=> trans-Dec-2-enoyl-[acp]. (3R)-3-Hydroxydecanoyl-[acyl-carrier protein] <=> trans-Dec-2-enoyl-[acp] + H2O (R04535, EC 4.2.1.59). Catalysed by 3-hydroxyacyl-[acyl-carrier-protein] dehydratase: fabZ.
16) trans-Dec-2-enoyl-[acp] <=> Decanoyl-[acp]. Decanoyl-[acp] + NAD+ <=> trans-Dec-2-enoyl-[acp] + NADH + H+ (R04961, EC 1.3.1.9). Catalysed by enoyl-[acyl-carrier protein] reductase I: fabI. Alternatively: Decanoyl-[acp] + NADP+ <=> trans-Dec-2-enoyl-[acp] + NADPH + H+ (R04962, EC 1.3.1.10). Catalysed by enoyl-[acyl-carrier protein] reductase I: fabI.
17) Decanoyl-[acp] + Malonyl-[acyl-carrier protein] <=> 3-Oxododecanoyl-[acp]. Reaction R04963.
18) 3-Oxododecanoyl-[acp] <=> (3R)-3-Hydroxydodecanoyl-[acyl-carrier protein]. (3R)-3-Hydroxydodecanoyl-[acyl-carrier protein] + NADP+ <=> 3-Oxododecanoyl-[acp] + NADPH + H+ (R04964, EC 1.1.1.100). Catalysed by 3-oxoacyl-[acyl-carrier protein] reductase: fabG.
19) (3R)-3-Hydroxydodecanoyl-[acyl-carrier protein] <=> trans-Dodec-2-enoyl-[acp]. (3R)-3-Hydroxydodecanoyl-[acyl-carrier protein] <=> trans-Dodec-2-enoyl-[acp] + H2O (R04965, EC 4.2.1.59). Catalysed by 3-hydroxyacyl-[acyl-carrier-protein] dehydratase: fabZ.
20) trans-Dodec-2-enoyl-[acp] <=> Dodecanoyl-[acyl-carrier protein]. Dodecanoyl-[acyl-carrier protein] + NAD+ <=> trans-Dodec-2-enoyl-[acp] + NADH + H+ (R04724, EC 1.3.1.9). Catalysed by enoyl-[acyl-carrier protein] reductase I: fabI. Alternatively: Dodecanoyl-[acyl-carrier protein] + NADP+ <=> trans-Dodec-2-enoyl-[acp] + NADPH + H+ (R04725, EC 1.3.1.10). Catalysed by enoyl-[acyl-carrier protein] reductase I: fabI.
21) Dodecanoyl-[acyl-carrier protein] + Malonyl-[acyl-carrier protein] <=> 3-Oxotetradecanoyl-[acp]. Reaction R04726.
22) 3-Oxotetradecanoyl-[acp] <=> (3R)-3-Hydroxytetradecanoyl-[acyl-carrier protein]. (3R)-3-Hydroxytetradecanoyl-[acyl-carrier protein] + NADP+ <=> 3-Oxotetradecanoyl-[acp] + NADPH + H+ (R04566, EC 1.1.1.100). Catalysed by 3-oxoacyl-[acyl-carrier protein] reductase: fabG.
23) (3R)-3-Hydroxytetradecanoyl-[acyl-carrier protein] <=> trans-Tetradec-2-enoyl-[acp]. (3R)-3-Hydroxytetradecanoyl-[acyl-carrier protein] <=> trans-Tetradec-2-enoyl-[acp] + H2O (R04568, EC 4.2.1.59). Catalysed by 3-hydroxyacyl-[acyl-carrier-protein] dehydratase: fabZ.
24) trans-Tetradec-2-enoyl-[acp] <=> Tetradecanoyl-[acp]. Tetradecanoyl-[acp] + NAD+ <=> trans-Tetradec-2-enoyl-[acp] + NADH + H+ (R04966, EC 1.3.1.9). Catalysed by enoyl-[acyl-carrier protein] reductase I: fabI. Alternatively: Tetradecanoyl-[acp] + NADP+ <=> trans-Tetradec-2-enoyl-[acp] + NADPH + H+ (R04967, EC 1.3.1.10). Catalysed by enoyl-[acyl-carrier protein] reductase I: fabI.
25) Tetradecanoyl-[acp] + Malonyl-[acyl-carrier protein] <=> 3-Oxohexadecanoyl-[acp]. Reaction R04968.
26) 3-Oxohexadecanoyl-[acp] <=> (3R)-3-Hydroxypalmitoyl-[acyl-carrier protein]. (3R)-3-Hydroxypalmitoyl-[acyl-carrier protein] + NADP+ <=> 3-Oxohexadecanoyl-[acp] + NADPH + H+ (R04543, EC 1.1.1.100). Catalysed by 3-oxoacyl-[acyl-carrier protein] reductase: fabG.
27) (3R)-3-Hydroxypalmitoyl-[acyl-carrier protein] <=> trans-Hexadec-2-enoyl-[acp]. (3R)-3-Hydroxypalmitoyl-[acyl-carrier protein] <=> trans-Hexadec-2-enoyl-[acp] + H2O (R04544, EC 4.2.1.59). Catalysed by 3-hydroxyacyl-[acyl-carrier-protein] dehydratase: fabZ.
28) trans-Hexadec-2-enoyl-[acp] <=> Hexadecanoyl-[acp]. Hexadecanoyl-[acp] + NAD+ <=> trans-Hexadec-2-enoyl-[acp] + NADH + H+ (R04969, EC 1.3.1.9). Catalysed by enoyl-[acyl-carrier protein] reductase I: fabI. Alternatively: Hexadecanoyl-[acp] + NADP+ <=> trans-Hexadec-2-enoyl-[acp] + NADPH + H+ (R04970, EC 1.3.1.10). Catalysed by enoyl-[acyl-carrier protein] reductase I: fabI.

## Valine/isoleucine biosynthesis, pyruvate => valine / 2-oxobutanoate => isoleucine (module M00019, complete in this genome)
1) Pyruvate <=> (S)-2-Acetolactate. (S)-2-Acetolactate + CO2 <=> 2 Pyruvate (R00226, EC 2.2.1.6). Catalysed by acetolactate synthase I/III small subunit: ilvN (H2674_13385).
2) (S)-2-Acetolactate <=> 3-Hydroxy-3-methyl-2-oxobutanoic acid (R05071, EC 1.1.1.86). Catalysed by ketol-acid reductoisomerase: ilvC (H2674_23045).
3) 3-Hydroxy-3-methyl-2-oxobutanoic acid => (R)-2,3-Dihydroxy-3-methylbutanoate. (R)-2,3-Dihydroxy-3-methylbutanoate + NADP+ <=> 3-Hydroxy-3-methyl-2-oxobutanoic acid + NADPH + H+ (R04440, EC 1.1.1.86). Catalysed by ketol-acid reductoisomerase: ilvC.
- Alternative to steps 2-3: (S)-2-Acetolactate => (R)-2,3-Dihydroxy-3-methylbutanoate. (R)-2,3-Dihydroxy-3-methylbutanoate + NADP+ <=> (S)-2-Acetolactate + NADPH + H+ (R04439, EC 1.1.1.86). Catalysed by ketol-acid reductoisomerase: ilvC.
4) (R)-2,3-Dihydroxy-3-methylbutanoate <=> 3-Methyl-2-oxobutanoic acid. (R)-2,3-Dihydroxy-3-methylbutanoate <=> 3-Methyl-2-oxobutanoic acid + H2O (R04441, EC 4.2.1.9). Catalysed by dihydroxy-acid dehydratase: ilvD (H2674_02725).
5) 3-Methyl-2-oxobutanoic acid <=> L-Valine. Reaction R01214.
6) New starting compound: 2-Oxobutanoate <=> (S)-2-Aceto-2-hydroxybutanoate. Pyruvate + 2-Oxobutanoate <=> (S)-2-Aceto-2-hydroxybutanoate + CO2 (R08648, EC 2.2.1.6). Catalysed by acetolactate synthase I/III small subunit: ilvN.
7) (S)-2-Aceto-2-hydroxybutanoate <=> (R)-3-Hydroxy-3-methyl-2-oxopentanoate (R05069, EC 1.1.1.86). Catalysed by ketol-acid reductoisomerase: ilvC.
8) (R)-3-Hydroxy-3-methyl-2-oxopentanoate => (R)-2,3-Dihydroxy-3-methylpentanoate. (R)-2,3-Dihydroxy-3-methylpentanoate + NADP+ <=> (R)-3-Hydroxy-3-methyl-2-oxopentanoate + NADPH + H+ (R05068, EC 1.1.1.86). Catalysed by ketol-acid reductoisomerase: ilvC.
9) (R)-2,3-Dihydroxy-3-methylpentanoate <=> (S)-3-Methyl-2-oxopentanoic acid. (R)-2,3-Dihydroxy-3-methylpentanoate <=> (S)-3-Methyl-2-oxopentanoic acid + H2O (R05070, EC 4.2.1.9). Catalysed by dihydroxy-acid dehydratase: ilvD.
10) (S)-3-Methyl-2-oxopentanoic acid <=> L-Isoleucine. Reaction R02199.

## Gluconeogenesis, oxaloacetate => fructose-6P (module M00003, complete in this genome)
1) Oxaloacetate <=> Phosphoenolpyruvate. ATP + Oxaloacetate <=> ADP + Phosphoenolpyruvate + CO2 (R00341, EC 4.1.1.49). Catalysed by phosphoenolpyruvate carboxykinase (ATP): pckA (H2674_06110).
2) Phosphoenolpyruvate <=> 2-Phospho-D-glycerate. 2-Phospho-D-glycerate <=> Phosphoenolpyruvate + H2O (R00658, EC 4.2.1.11). Catalysed by enolase 1/2/3: eno (H2674_05015).
3) 2-Phospho-D-glycerate <=> 3-Phospho-D-glycerate (R01518, EC 5.4.2.12). Catalysed by 2,3-bisphosphoglycerate-independent phosphoglycerate mutase: H2674_13070.
4) 3-Phospho-D-glycerate <=> 3-Phospho-D-glyceroyl phosphate. Reaction R01512.
5) 3-Phospho-D-glyceroyl phosphate <=> D-Glyceraldehyde 3-phosphate. D-Glyceraldehyde 3-phosphate + Orthophosphate + NAD+ <=> 3-Phospho-D-glyceroyl phosphate + NADH + H+ (R01061, EC 1.2.1.12). Catalysed by glyceraldehyde 3-phosphate dehydrogenase (phosphorylating): gap (H2674_06455).
6) D-Glyceraldehyde 3-phosphate <=> Glycerone phosphate. Reaction R01015.
7) Glycerone phosphate + D-Glyceraldehyde 3-phosphate <=> D-Fructose 1,6-bisphosphate. D-Fructose 1,6-bisphosphate <=> Glycerone phosphate + D-Glyceraldehyde 3-phosphate (R01068, EC 4.1.2.13). Catalysed by fructose-bisphosphate aldolase, class II: fba (H2674_20380).
8) D-Fructose 1,6-bisphosphate <=> D-Fructose 6-phosphate. D-Fructose 1,6-bisphosphate + H2O <=> D-Fructose 6-phosphate + Orthophosphate (R00762, EC 3.1.3.11). Catalysed by fructose-1,6-bisphosphatase I: fbp (H2674_27280); fructose-1,6-bisphosphatase II / sedoheptulose-1,7-bisphosphatase: glpX (H2674_03505).

## Heme biosynthesis, plants and bacteria, glutamate => heme (module M00121, complete in this genome)
1) L-Glutamate <=> L-Glutamyl-tRNA(Glu). Reaction R05578.
2) L-Glutamyl-tRNA(Glu) <=> (S)-4-Amino-5-oxopentanoate. Reaction R04109.
3) (S)-4-Amino-5-oxopentanoate <=> 5-Aminolevulinate. 5-Aminolevulinate <=> (S)-4-Amino-5-oxopentanoate (R02272, EC 5.4.3.8). Catalysed by glutamate-1-semialdehyde 2,1-aminomutase: hemL (H2674_10815).
4) 5-Aminolevulinate <=> Porphobilinogen. 2 5-Aminolevulinate <=> Porphobilinogen + 2 H2O (R00036, EC 4.2.1.24). Catalysed by porphobilinogen synthase: hemB (H2674_06200).
5) Porphobilinogen <=> Hydroxymethylbilane. 4 Porphobilinogen + H2O <=> Hydroxymethylbilane + 4 Ammonia (R00084, EC 2.5.1.61). Catalysed by hydroxymethylbilane synthase: hemC (H2674_21260).
6) Hydroxymethylbilane <=> Uroporphyrinogen III. Hydroxymethylbilane <=> Uroporphyrinogen III + H2O (R03165, EC 4.2.1.75). Catalysed by uroporphyrinogen III methyltransferase / synthase: cobA (H2674_21115).
7) Uroporphyrinogen III <=> Coproporphyrinogen III. Reaction R03197.
8) Coproporphyrinogen III <=> Protoporphyrinogen IX. Coproporphyrinogen III + Oxygen <=> Protoporphyrinogen IX + 2 CO2 + 2 H2O (R03220, EC 1.3.3.3). Catalysed by coproporphyrinogen III oxidase: hemF (H2674_07370).
9) Protoporphyrinogen IX <=> Protoporphyrin. Protoporphyrinogen IX + 3 Oxygen <=> Protoporphyrin + 3 Hydrogen peroxide (R03222, EC 1.3.3.4). Catalysed by protoporphyrinogen/coproporphyrinogen III oxidase: hemG (H2674_00715).
10) Protoporphyrin <=> Heme. Reaction R00310.

## UDP-MurNAc biosynthesis, Fru-6P => UDP-MurNAc (module M00995, complete in this genome)
1) D-Fructose 6-phosphate <=> D-Glucosamine 6-phosphate. L-Glutamine + D-Fructose 6-phosphate <=> L-Glutamate + D-Glucosamine 6-phosphate (R00768, EC 2.6.1.16). Catalysed by glutamine---fructose-6-phosphate transaminase (isomerizing): glmS (H2674_01130).
2) D-Glucosamine 6-phosphate <=> alpha-D-Glucosamine 1-phosphate. Reaction R02060.
3) alpha-D-Glucosamine 1-phosphate <=> N-Acetyl-alpha-D-glucosamine 1-phosphate. Acetyl-CoA + alpha-D-Glucosamine 1-phosphate <=> CoA + N-Acetyl-alpha-D-glucosamine 1-phosphate (R05332, EC 2.3.1.157). Catalysed by bifunctional UDP-N-acetylglucosamine pyrophosphorylase / glucosamine-1-phosphate N-acetyltransferase: glmU (H2674_21390).
4) N-Acetyl-alpha-D-glucosamine 1-phosphate <=> UDP-N-acetyl-alpha-D-glucosamine. UTP + N-Acetyl-alpha-D-glucosamine 1-phosphate <=> Diphosphate + UDP-N-acetyl-alpha-D-glucosamine (R00416, EC 2.7.7.23). Catalysed by bifunctional UDP-N-acetylglucosamine pyrophosphorylase / glucosamine-1-phosphate N-acetyltransferase: glmU.
5) UDP-N-acetyl-alpha-D-glucosamine <=> UDP-N-acetyl-3-(1-carboxyvinyl)-D-glucosamine. Phosphoenolpyruvate + UDP-N-acetyl-alpha-D-glucosamine <=> UDP-N-acetyl-3-(1-carboxyvinyl)-D-glucosamine + Orthophosphate (R00660, EC 2.5.1.7). Catalysed by UDP-N-acetylglucosamine 1-carboxyvinyltransferase: murA (H2674_13875).
6) UDP-N-acetyl-3-(1-carboxyvinyl)-D-glucosamine <=> UDP-N-acetylmuramate. UDP-N-acetylmuramate + NAD+ <=> UDP-N-acetyl-3-(1-carboxyvinyl)-D-glucosamine + NADH + H+ (R03191, EC 1.3.1.98). Catalysed by UDP-N-acetylmuramate dehydrogenase: murB (H2674_13220). Alternatively: UDP-N-acetylmuramate + NADP+ <=> UDP-N-acetyl-3-(1-carboxyvinyl)-D-glucosamine + NADPH + H+ (R03192, EC 1.3.1.98). Catalysed by UDP-N-acetylmuramate dehydrogenase: murB.

## PreQ1 biosynthesis, GTP => 7-Aminomethyl-7-deazaguanine (module M00988, complete in this genome)
1) GTP <=> Formamidopyrimidine nucleoside triphosphate. GTP + H2O <=> Formamidopyrimidine nucleoside triphosphate (R00428, EC 3.5.4.16). Catalysed by GTP cyclohydrolase IA: folE (H2674_12120), folE (H2674_18490).
2) Formamidopyrimidine nucleoside triphosphate <=> 2,5-Diaminopyrimidine nucleoside triphosphate. Formamidopyrimidine nucleoside triphosphate + H2O <=> 2,5-Diaminopyrimidine nucleoside triphosphate + Formate (R05046, EC 3.5.4.16). Catalysed by GTP cyclohydrolase IA: folE.
3) 2,5-Diaminopyrimidine nucleoside triphosphate <=> 2,5-Diamino-6-(5'-triphosphoryl-3',4'-trihydroxy-2'-oxopentyl)-amino-4-oxopyrimidine (R05048, EC 3.5.4.16). Catalysed by GTP cyclohydrolase IA: folE.
4) 2,5-Diamino-6-(5'-triphosphoryl-3',4'-trihydroxy-2'-oxopentyl)-amino-4-oxopyrimidine <=> 7,8-Dihydroneopterin 3'-triphosphate. 7,8-Dihydroneopterin 3'-triphosphate + H2O <=> 2,5-Diamino-6-(5'-triphosphoryl-3',4'-trihydroxy-2'-oxopentyl)-amino-4-oxopyrimidine (R04639, EC 3.5.4.16). Catalysed by GTP cyclohydrolase IA: folE.
5) 7,8-Dihydroneopterin 3'-triphosphate <=> 6-Carboxy-5,6,7,8-tetrahydropterin. Reaction R09959.
6) 6-Carboxy-5,6,7,8-tetrahydropterin <=> 7-Carboxy-7-carbaguanine. Reaction R10002.
7) 7-Carboxy-7-carbaguanine <=> 7-Cyano-7-carbaguanine. 2 ATP + Ammonia + 7-Carboxy-7-carbaguanine <=> 2 AMP + 2 Diphosphate + 7-Cyano-7-carbaguanine (R09978, EC 6.3.4.20). Catalysed by 7-cyano-7-deazaguanine synthase: queC (H2674_23825).
8) 7-Cyano-7-carbaguanine <=> 7-Aminomethyl-7-carbaguanine. 7-Aminomethyl-7-carbaguanine + 2 NADP+ <=> 7-Cyano-7-carbaguanine + 2 NADPH + 2 H+ (R07605, EC 1.7.1.13). Catalysed by 7-cyano-7-deazaguanine reductase: queF (H2674_15545).

## Trehalose biosynthesis, D-glucose-1P => trehalose (module M00565, complete in this genome)
1) D-Glucose 1-phosphate <=> ADP-glucose. Reaction R00948.
2) ADP-glucose <=> Amylose. ADP-glucose + Amylose <=> ADP + Amylose (R02421, EC 2.4.1.21). Catalysed by starch synthase: glgA (H2674_19780), glgA (H2674_26645).
3) Amylose <=> Starch (R02110, EC 2.4.1.18). Catalysed by 1,4-alpha-glucan branching enzyme: glgB (H2674_25970).
4) Starch <=> Maltodextrin. Starch + n H2O <=> (n+1) Maltodextrin (R11261, EC 3.2.1.68). Catalysed by isoamylase: glgX (H2674_27180), glgX (H2674_27685).
5) Maltodextrin <=> 1-alpha-D-[(1->4)-alpha-D-Glucosyl](n-1)-alpha-D-glucopyranoside (R01824, EC 5.4.99.15). Catalysed by (1->4)-alpha-D-glucan 1-alpha-D-glucosylmutase: treY (H2674_27500).
6) 1-alpha-D-[(1->4)-alpha-D-Glucosyl](n-1)-alpha-D-glucopyranoside <=> alpha,alpha-Trehalose. 1-alpha-D-[(1->4)-alpha-D-Glucosyl](n-1)-alpha-D-glucopyranoside + H2O <=> alpha,alpha-Trehalose + Maltodextrin (R11256, EC 3.2.1.141). Catalysed by maltooligosyltrehalose trehalohydrolase: treZ (H2674_27505).

## Ornithine-ammonia cycle (module M00978, complete in this genome)
1) Ammonia <=> L-Glutamine. ATP + L-Glutamate + Ammonia <=> ADP + Orthophosphate + L-Glutamine (R00253, EC 6.3.1.2). Catalysed by glutamine synthetase: glnA (H2674_09510).
2) L-Glutamine <=> Carbamoyl phosphate. 2 ATP + L-Glutamine + HCO3- + H2O <=> 2 ADP + Orthophosphate + L-Glutamate + Carbamoyl phosphate (R00575, EC 6.3.5.5). Catalysed by carbamoyl-phosphate synthase large subunit: carB (H2674_22790); carbamoyl-phosphate synthase small subunit: carA (H2674_15940).
3) Carbamoyl phosphate <=> L-Citrulline. Carbamoyl phosphate + L-Ornithine <=> Orthophosphate + L-Citrulline (R01398, EC 2.1.3.3). Catalysed by ornithine carbamoyltransferase: argF (H2674_09310).
4) L-Citrulline <=> N-(L-Arginino)succinate. Reaction R01954.
5) N-(L-Arginino)succinate <=> L-Arginine. N-(L-Arginino)succinate <=> Fumarate + L-Arginine (R01086, EC 4.3.2.1). Catalysed by argininosuccinate lyase: argH (H2674_13500).
6) L-Arginine <=> CO2 + Ammonia. L-Arginine + 2 H2O <=> L-Ornithine + CO2 + 2 Ammonia (R13308, EC 3.5.3.27). Catalysed by arginine dihydrolase / ornithine cyclodeaminase: H2674_23545.

## Tryptophan biosynthesis, chorismate => tryptophan (module M00023, complete in this genome)
1) Chorismate <=> Anthranilate. Chorismate + Ammonia <=> Anthranilate + Pyruvate + H2O (R00985, EC 4.1.3.27). Catalysed by anthranilate synthase component I: trpE (H2674_11050). Alternatively: Chorismate + L-Glutamine <=> Anthranilate + Pyruvate + L-Glutamate (R00986, EC 4.1.3.27). Catalysed by anthranilate synthase component I: trpE.
2) Anthranilate <=> N-(5-Phospho-D-ribosyl)anthranilate. Reaction R01073.
3) N-(5-Phospho-D-ribosyl)anthranilate <=> 1-(2-Carboxyphenylamino)-1-deoxy-D-ribulose 5-phosphate. Reaction R03509.
4) 1-(2-Carboxyphenylamino)-1-deoxy-D-ribulose 5-phosphate <=> Indoleglycerol phosphate. 1-(2-Carboxyphenylamino)-1-deoxy-D-ribulose 5-phosphate <=> Indoleglycerol phosphate + CO2 + H2O (R03508, EC 4.1.1.48). Catalysed by indole-3-glycerol phosphate synthase: trpC (H2674_04985).
5) Indoleglycerol phosphate <=> L-Tryptophan. L-Serine + Indoleglycerol phosphate <=> L-Tryptophan + D-Glyceraldehyde 3-phosphate + H2O (R02722, EC 4.2.1.20). Catalysed by tryptophan synthase alpha chain: trpA (H2674_10590).

## Assimilatory sulfate reduction, sulfate => H2S (module M00176, complete in this genome)
1) Sulfate <=> Adenylyl sulfate. ATP + Sulfate <=> Diphosphate + Adenylyl sulfate (R00529, EC 2.7.7.4). Catalysed by sulfate adenylyltransferase: sat (H2674_25305).
2) Adenylyl sulfate <=> 3'-Phosphoadenylyl sulfate. ATP + Adenylyl sulfate <=> ADP + 3'-Phosphoadenylyl sulfate (R00509, EC 2.7.1.25). Catalysed by adenylylsulfate kinase: cysC (H2674_27320).
3) 3'-Phosphoadenylyl sulfate <=> Sulfite. Thioredoxin + 3'-Phosphoadenylyl sulfate <=> Thioredoxin disulfide + Sulfite + Adenosine 3',5'-bisphosphate (R02021, EC 1.8.4.8). Catalysed by phosphoadenosine phosphosulfate reductase: cysH (H2674_09860).
4) Sulfite <=> Hydrogen sulfide. Hydrogen sulfide + 6 Oxidized ferredoxin + 3 H2O <=> Sulfite + 6 Reduced ferredoxin + 6 H+ (R00859, EC 1.8.7.1). Catalysed by sulfite reductase (ferredoxin): sir (H2674_25120).

## Glycine cleavage system (module M00621, complete in this genome)
1) Glycine + Lipoylprotein <=> [Protein]-S8-aminomethyldihydrolipoyllysine + CO2 (R03425, EC 1.4.4.2). Catalysed by glycine cleavage system P protein (glycine dehydrogenase): gcvP (H2674_26545).
2) [Protein]-S8-aminomethyldihydrolipoyllysine + Tetrahydrofolate <=> Dihydrolipoylprotein + 5,10-Methylenetetrahydrofolate + Ammonia (R04125, EC 2.1.2.10). Catalysed by glycine cleavage system T protein (aminomethyltransferase): gcvT (H2674_01580).
3) Dihydrolipoylprotein <=> Lipoylprotein. Dihydrolipoylprotein + NAD+ <=> Lipoylprotein + NADH + H+ (R03815, EC 1.8.1.4). Catalysed by dihydrolipoyl dehydrogenase: lpdA (H2674_14525).
4) From the substrate of step 2: Glycine + Tetrahydrofolate <=> Ammonia + 5,10-Methylenetetrahydrofolate. Glycine + Tetrahydrofolate + NAD+ <=> 5,10-Methylenetetrahydrofolate + Ammonia + CO2 + NADH + H+ (R01221, EC 1.4.1.27). Catalysed by glycine cleavage system P protein (glycine dehydrogenase): gcvP; dihydrolipoyl dehydrogenase: lpdA; glycine cleavage system T protein (aminomethyltransferase): gcvT; glycine cleavage system H protein: gcvH (H2674_04340).

## Pyruvate oxidation, pyruvate => acetyl-CoA (module M00307, complete in this genome)
1) Pyruvate + Thiamin diphosphate => 2-(alpha-Hydroxyethyl)thiamine diphosphate. Pyruvate + Thiamin diphosphate <=> 2-(alpha-Hydroxyethyl)thiamine diphosphate + CO2 (R00014, EC 1.2.4.1, 2.2.1.6). Catalysed by pyruvate dehydrogenase E1 component subunit alpha: pdhA (H2674_20650); acetolactate synthase I/III small subunit: ilvN.
2) 2-(alpha-Hydroxyethyl)thiamine diphosphate + Enzyme N6-(lipoyl)lysine <=> [Dihydrolipoyllysine-residue acetyltransferase] S-acetyldihydrolipoyllysine + Thiamin diphosphate (R03270, EC 1.2.4.1). Catalysed by pyruvate dehydrogenase E1 component subunit alpha: pdhA.
3) [Dihydrolipoyllysine-residue acetyltransferase] S-acetyldihydrolipoyllysine => Acetyl-CoA + Enzyme N6-(dihydrolipoyl)lysine. Reaction R02569.
- Alternative to steps 1-3: Pyruvate <=> Acetyl-CoA. Pyruvate + CoA + NAD+ <=> Acetyl-CoA + CO2 + NADH + H+ (R00209, EC 1.2.1.104). Catalysed by pyruvate dehydrogenase E1 component subunit alpha: pdhA; dihydrolipoyl dehydrogenase: lpdA. Alternatively: 2 Reduced ferredoxin + Acetyl-CoA + CO2 + 2 H+ <=> 2 Oxidized ferredoxin + Pyruvate + CoA (R01196, EC 1.2.7.1). Catalysed by pyruvate-ferredoxin/flavodoxin oxidoreductase: nifJ (H2674_20070). Alternatively: Pyruvate + CoA + Oxidized flavodoxin <=> Acetyl-CoA + CO2 + Reduced flavodoxin (R10866, EC 1.2.8.1). Catalysed by pyruvate-ferredoxin/flavodoxin oxidoreductase: nifJ.
4) Enzyme N6-(dihydrolipoyl)lysine <=> Enzyme N6-(lipoyl)lysine. Enzyme N6-(dihydrolipoyl)lysine + NAD+ <=> Enzyme N6-(lipoyl)lysine + NADH + H+ (R07618, EC 1.8.1.4). Catalysed by dihydrolipoyl dehydrogenase: lpdA.

## C10-C20 isoprenoid biosynthesis, bacteria (module M00364, complete in this genome)
1) Dimethylallyl diphosphate + Isopentenyl diphosphate <=> Geranyl diphosphate. Dimethylallyl diphosphate + Isopentenyl diphosphate <=> Diphosphate + Geranyl diphosphate (R01658, EC 2.5.1.1). Catalysed by geranylgeranyl diphosphate synthase, type II: H2674_09695.
2) Geranyl diphosphate + Isopentenyl diphosphate <=> trans,trans-Farnesyl diphosphate. Geranyl diphosphate + Isopentenyl diphosphate <=> Diphosphate + trans,trans-Farnesyl diphosphate (R02003, EC 2.5.1.10). Catalysed by geranylgeranyl diphosphate synthase, type II: H2674_09695.
3) trans,trans-Farnesyl diphosphate + Isopentenyl diphosphate <=> Geranylgeranyl diphosphate. trans,trans-Farnesyl diphosphate + Isopentenyl diphosphate <=> Diphosphate + Geranylgeranyl diphosphate (R02061, EC 2.5.1.29). Catalysed by geranylgeranyl diphosphate synthase, type II: H2674_09695.

## Ornithine biosynthesis, glutamate => ornithine (module M00028, complete in this genome)
1) L-Glutamate <=> N-Acetyl-L-glutamate. Acetyl-CoA + L-Glutamate <=> CoA + N-Acetyl-L-glutamate (R00259, EC 2.3.1.1). Catalysed by glutamate N-acetyltransferase / amino-acid N-acetyltransferase: argJ (H2674_25825).
2) N-Acetyl-L-glutamate <=> N-Acetyl-L-glutamate 5-phosphate. ATP + N-Acetyl-L-glutamate <=> ADP + N-Acetyl-L-glutamate 5-phosphate (R02649, EC 2.7.2.8). Catalysed by acetylglutamate kinase: argB (H2674_15155).
3) N-Acetyl-L-glutamate 5-phosphate <=> N-Acetyl-L-glutamate 5-semialdehyde. Reaction R03443.
4) N-Acetyl-L-glutamate 5-semialdehyde <=> N-Acetylornithine. Reaction R02283.
5) N-Acetylornithine <=> L-Ornithine. N-Acetylornithine + L-Glutamate <=> L-Ornithine + N-Acetyl-L-glutamate (R02282, EC 2.3.1.35). Catalysed by glutamate N-acetyltransferase / amino-acid N-acetyltransferase: argJ.

## Citrate cycle, first carbon oxidation, oxaloacetate => 2-oxoglutarate (module M00010, complete in this genome)
1) Oxaloacetate + Acetyl-CoA <=> Citrate. Reaction R00351.
2) Citrate <=> Isocitrate. Citrate <=> cis-Aconitate + H2O (R01325, EC 4.2.1.3). Catalysed by aconitate hydratase 2 / 2-methylisocitrate dehydratase: acnB (H2674_14605). Then: Isocitrate <=> cis-Aconitate + H2O (R01900, EC 4.2.1.3). Catalysed by aconitate hydratase 2 / 2-methylisocitrate dehydratase: acnB. Alternatively: Citrate <=> Isocitrate (R01324, EC 4.2.1.3). Catalysed by aconitate hydratase 2 / 2-methylisocitrate dehydratase: acnB.
3) Isocitrate <=> 2-Oxoglutarate. Reaction R01899 then R00268 or R00267 or R00709.

## Pentose phosphate pathway, non-oxidative phase, fructose-6P => ribose-5P (module M00007, complete in this genome)
1) D-Fructose 6-phosphate + D-Glyceraldehyde 3-phosphate <=> D-Erythrose 4-phosphate + D-Xylulose 5-phosphate (R01067, EC 2.2.1.1). Catalysed by transketolase: tkt (H2674_04480).
2) D-Erythrose 4-phosphate + D-Fructose 6-phosphate <=> Sedoheptulose 7-phosphate + D-Glyceraldehyde 3-phosphate. Reaction R08575.
3) Sedoheptulose 7-phosphate + D-Glyceraldehyde 3-phosphate <=> D-Ribose 5-phosphate + D-Xylulose 5-phosphate (R01641, EC 2.2.1.1). Catalysed by transketolase: tkt.
4) D-Xylulose 5-phosphate <=> D-Ribulose 5-phosphate. Reaction R01529.
5) D-Ribulose 5-phosphate <=> D-Ribose 5-phosphate. D-Ribose 5-phosphate <=> D-Ribulose 5-phosphate (R01056, EC 5.3.1.6). Catalysed by ribose 5-phosphate isomerase A: rpiA (H2674_03255).

## Leucine biosynthesis, 2-oxoisovalerate => 2-oxoisocaproate (module M00432, complete in this genome)
1) 3-Methyl-2-oxobutanoic acid + Acetyl-CoA <=> alpha-Isopropylmalate. Reaction R01213.
2) alpha-Isopropylmalate => (2R,3S)-3-Isopropylmalate. alpha-Isopropylmalate <=> 2-Isopropylmaleate + H2O (R03968, EC 4.2.1.33). Catalysed by 3-isopropylmalate/(R)-2-methylmalate dehydratase large subunit: leuC (H2674_00330); 3-isopropylmalate/(R)-2-methylmalate dehydratase small subunit: leuD (H2674_00325). Then: (2R,3S)-3-Isopropylmalate <=> 2-Isopropylmaleate + H2O (R04001, EC 4.2.1.33). Catalysed by 3-isopropylmalate/(R)-2-methylmalate dehydratase large subunit: leuC; 3-isopropylmalate/(R)-2-methylmalate dehydratase small subunit: leuD.
